One subsystem of Enterobacter-Hormaechei (paromita98/RECONSTRUCTION-OF-GENOME-SCALE-METABOLIC-MODEL), a genome-scale metabolic model of Enterobacter hormaechei: 9 reactions and 5 genes.

- NADP + Pyridoxol ⇌ H+ + NADPH + Pyridoxal in the cytosol. Pyridoxine:NADP+ 4-oxidoreductase (EC 1.1.1.65), encoded by NZ_CP035385_1_2133546_2134379.
- ATP + Pyridoxal → H+ + ADP + Pyridoxal phosphate in the cytosol. ATP:pyridoxal 5'-phosphotransferase (EC 2.7.1.35), encoded by NZ_CP035385_1_2038499_2039356 or NZ_CP035385_1_3375858_3375046.
- NAD + Pyridoxine phosphate ⇌ H+ + NADH + Pyridoxal phosphate in the cytosol. pyridoxine 5'-phosphate oxidase (anaerboic (EC 1.4.3.5), encoded by NZ_CP035385_1_2036400_2037029.
- H2O + O2 + PM → H2O2 + NH3 + Pyridoxal in the cytosol. Pyridoxamine:oxygen oxidoreductase (deaminating) (EC 1.4.3.5), encoded by NZ_CP035385_1_2036400_2037029.
- O2 + Pyridoxol → H2O2 + Pyridoxal in the cytosol. Pyridoxine:oxygen oxidoreductase (deaminating) (EC 1.4.3.5), encoded by NZ_CP035385_1_1185542_1183881 or NZ_CP035385_1_2036400_2037029.
- ATP + Pyridoxol → H+ + ADP + Pyridoxine phosphate in the cytosol. ATP:pyridoxine 5'-phosphotransferase (EC 2.7.1.35), encoded by NZ_CP035385_1_2038499_2039356 or NZ_CP035385_1_3375858_3375046.
- O2 + Pyridoxine phosphate → H2O2 + Pyridoxal phosphate in the cytosol. Pyridoxine 5-phosphate:oxygen oxidoreductase (deaminating) (EC 1.4.3.5), encoded by NZ_CP035385_1_2036400_2037029.
- ATP + PM → H+ + ADP + Pyridoxamine phosphate in the cytosol. ATP:pyridoxal 5'-phosphotransferase (EC 2.7.1.35), encoded by NZ_CP035385_1_2038499_2039356 or NZ_CP035385_1_3375858_3375046.
- H2O + O2 + Pyridoxamine phosphate → H2O2 + NH3 + Pyridoxal phosphate in the cytosol. Pyridoxamine-5'-phosphate:oxygen oxidoreductase (deaminating) (EC 1.4.3.5), encoded by NZ_CP035385_1_2036400_2037029.

Genes: NZ_CP035385_1_2038499_2039356, NZ_CP035385_1_3375858_3375046, NZ_CP035385_1_2036400_2037029, NZ_CP035385_1_2133546_2134379, NZ_CP035385_1_1185542_1183881

Subsystem: pyridoxal 5'-phosphate salvage I